Generated by homology with MetaCyc database (JunGeng/Microbiota-D3): L-proline biosynthesis I
Organism: an organism or community that the file does not name
3 reactions and 3 genes.

1. glutamate 5-kinase;gamma-glutamyl kinase, EC 2.7.2.11
   ATP + L-glutamate => ADP + gamma-L-glutamyl 5-phosphate  (system)
   Genes: WP_004845545.1

2. glutamate-5-semialdehyde dehydrogenase;gamma-glutamyl phosphate reductase, EC 1.2.1.41
   gamma-L-glutamyl 5-phosphate + NADPH + H+ => L-glutamate-5-semialdehyde + NADP+ + phosphate  (system)
   Genes: WP_009242275.1

3. pyrroline-5-carboxylate reductase;PCA reductase, EC 1.5.1.2
   (S)-1-pyrroline-5-carboxylate + NADH-P-OR-NOP + 2 H+ => NAD(P)+ + L-proline  (system)
   Genes: WP_009242403.1